Pathway: Biosynthesis of secondary metabolites - Nonlabens dokdonensis (part 1 of 2)
KEGG pathway ndo01110
Organism: Nonlabens dokdonensis (Prokaryotes > Bacteria > Bacteroidota > Nonlabens)
The steps and any description are KEGG's general ones. This genome's genes are matched to them by orthology.
Class: Pathway map

Histidine biosynthesis, PRPP => histidine (module M00026, complete in this genome)
Step 1: 5-Phospho-alpha-D-ribose 1-diphosphate <=> 1-(5-Phospho-D-ribosyl)-ATP. 1-(5-Phospho-D-ribosyl)-ATP + Diphosphate <=> ATP + 5-Phospho-alpha-D-ribose 1-diphosphate (R01071, EC 2.4.2.17). Catalysed by ATP phosphoribosyltransferase: hisG (DDD_0605).
Step 2: 1-(5-Phospho-D-ribosyl)-ATP <=> Phosphoribosyl-AMP. 1-(5-Phospho-D-ribosyl)-ATP + H2O <=> Phosphoribosyl-AMP + Diphosphate (R04035, EC 3.6.1.31). Catalysed by phosphoribosyl-AMP cyclohydrolase / phosphoribosyl-ATP pyrophosphohydrolase: hisIE (DDD_0616).
Step 3: Phosphoribosyl-AMP <=> 5-(5-Phospho-D-ribosylaminoformimino)-1-(5-phosphoribosyl)-imidazole-4-carboxamide. Phosphoribosyl-AMP + H2O <=> 5-(5-Phospho-D-ribosylaminoformimino)-1-(5-phosphoribosyl)-imidazole-4-carboxamide (R04037, EC 3.5.4.19). Catalysed by phosphoribosyl-AMP cyclohydrolase / phosphoribosyl-ATP pyrophosphohydrolase: hisIE.
Step 4: 5-(5-Phospho-D-ribosylaminoformimino)-1-(5-phosphoribosyl)-imidazole-4-carboxamide <=> N-(5'-Phospho-D-1'-ribulosylformimino)-5-amino-1-(5''-phospho-D-ribosyl)-4-imidazolecarboxamide (R04640, EC 5.3.1.16). Catalysed by phosphoribosylformimino-5-aminoimidazole carboxamide ribotide isomerase: hisA (DDD_0611).
Step 5: N-(5'-Phospho-D-1'-ribulosylformimino)-5-amino-1-(5''-phospho-D-ribosyl)-4-imidazolecarboxamide <=> D-erythro-1-(Imidazol-4-yl)glycerol 3-phosphate. N-(5'-Phospho-D-1'-ribulosylformimino)-5-amino-1-(5''-phospho-D-ribosyl)-4-imidazolecarboxamide + L-Glutamine <=> D-erythro-1-(Imidazol-4-yl)glycerol 3-phosphate + 1-(5'-Phosphoribosyl)-5-amino-4-imidazolecarboxamide + L-Glutamate (R04558, EC 4.3.2.10). Catalysed by imidazole glycerol-phosphate synthase subunit HisF: hisF (DDD_0613); imidazole glycerol-phosphate synthase subunit HisH: hisH (DDD_0610).
Step 6: D-erythro-1-(Imidazol-4-yl)glycerol 3-phosphate <=> 3-(Imidazol-4-yl)-2-oxopropyl phosphate. D-erythro-1-(Imidazol-4-yl)glycerol 3-phosphate <=> 3-(Imidazol-4-yl)-2-oxopropyl phosphate + H2O (R03457, EC 4.2.1.19). Catalysed by imidazoleglycerol-phosphate dehydratase / histidinol-phosphatase: hisB (DDD_0609).
Step 7: 3-(Imidazol-4-yl)-2-oxopropyl phosphate <=> L-Histidinol phosphate. L-Histidinol phosphate + 2-Oxoglutarate <=> 3-(Imidazol-4-yl)-2-oxopropyl phosphate + L-Glutamate (R03243, EC 2.6.1.9). Catalysed by histidinol-phosphate aminotransferase: hisC (DDD_0607).
Step 8: L-Histidinol phosphate <=> L-Histidinol. L-Histidinol phosphate + H2O <=> L-Histidinol + Orthophosphate (R03013, EC 3.1.3.15). Catalysed by imidazoleglycerol-phosphate dehydratase / histidinol-phosphatase: hisB.
Step 9: L-Histidinol <=> L-Histidinal. L-Histidinol + NAD+ <=> L-Histidinal + NADH + H+ (R03012, EC 1.1.1.23). Catalysed by histidinol dehydrogenase: hisD (DDD_0606).
Step 10: L-Histidinal <=> L-Histidine. L-Histidinal + H2O + NAD+ <=> L-Histidine + NADH + H+ (R01163, EC 1.1.1.23). Catalysed by histidinol dehydrogenase: hisD.

Heme biosynthesis, plants and bacteria, glutamate => heme (module M00121, complete in this genome)
Step 1: L-Glutamate <=> L-Glutamyl-tRNA(Glu). tRNA(Glu) + L-Glutamate + ATP <=> L-Glutamyl-tRNA(Glu) + Diphosphate + AMP (R05578, EC 6.1.1.17). Catalysed by glutamyl-tRNA synthetase: gltX (DDD_1419).
Step 2: L-Glutamyl-tRNA(Glu) <=> (S)-4-Amino-5-oxopentanoate. L-Glutamyl-tRNA(Glu) + NADPH + H+ <=> (S)-4-Amino-5-oxopentanoate + tRNA(Glu) + NADP+ (R04109, EC 1.2.1.70). Catalysed by glutamyl-tRNA reductase: hemA (DDD_1707).
Step 3: (S)-4-Amino-5-oxopentanoate <=> 5-Aminolevulinate. 5-Aminolevulinate <=> (S)-4-Amino-5-oxopentanoate (R02272, EC 5.4.3.8). Catalysed by glutamate-1-semialdehyde 2,1-aminomutase: hemL (DDD_2213).
Step 4: 5-Aminolevulinate <=> Porphobilinogen. 2 5-Aminolevulinate <=> Porphobilinogen + 2 H2O (R00036, EC 4.2.1.24). Catalysed by porphobilinogen synthase: hemB (DDD_1192).
Step 5: Porphobilinogen <=> Hydroxymethylbilane. 4 Porphobilinogen + H2O <=> Hydroxymethylbilane + 4 Ammonia (R00084, EC 2.5.1.61). Catalysed by hydroxymethylbilane synthase: hemC (DDD_1706).
Step 6: Hydroxymethylbilane <=> Uroporphyrinogen III. Hydroxymethylbilane <=> Uroporphyrinogen III + H2O (R03165, EC 4.2.1.75). Catalysed by uroporphyrinogen-III synthase: hemD (DDD_1063).
Step 7: Uroporphyrinogen III <=> Coproporphyrinogen III. Uroporphyrinogen III <=> Coproporphyrinogen III + 4 CO2 (R03197, EC 4.1.1.37). Catalysed by uroporphyrinogen decarboxylase: hemE (DDD_1655).
Step 8: Coproporphyrinogen III <=> Protoporphyrinogen IX. Coproporphyrinogen III + Oxygen <=> Protoporphyrinogen IX + 2 CO2 + 2 H2O (R03220, EC 1.3.3.3). Catalysed by coproporphyrinogen III oxidase: hemF (DDD_1653). Alternatively: Coproporphyrinogen III + 2 S-Adenosyl-L-methionine <=> Protoporphyrinogen IX + 2 CO2 + 2 L-Methionine + 2 5'-Deoxyadenosine (R06895, EC 1.3.98.3). Catalysed by oxygen-independent coproporphyrinogen III oxidase: hemN (DDD_0205).
Step 9: Protoporphyrinogen IX => Protoporphyrin. Protoporphyrinogen IX + 3 Acceptor <=> Protoporphyrin + 3 Reduced acceptor (R12605, EC 1.3.99.-). Catalysed by protoporphyrinogen IX oxidase: DDD_2131.
Step 10: Protoporphyrin <=> Heme. Protoporphyrin + Fe2+ <=> Heme + 2 H+ (R00310, EC 4.98.1.1). Catalysed by protoporphyrin/coproporphyrin ferrochelatase: hemH (DDD_1136).

Lysine biosynthesis, DAP aminotransferase pathway, aspartate => lysine (module M00527, complete in this genome)
Step 1: L-Aspartate <=> 4-Phospho-L-aspartate. ATP + L-Aspartate <=> ADP + 4-Phospho-L-aspartate (R00480, EC 2.7.2.4). Catalysed by aspartate kinase: DDD_1800, DDD_3258; bifunctional aspartokinase / homoserine dehydrogenase 1: DDD_3291.
Step 2: 4-Phospho-L-aspartate <=> L-Aspartate 4-semialdehyde. L-Aspartate 4-semialdehyde + Orthophosphate + NADP+ <=> 4-Phospho-L-aspartate + NADPH + H+ (R02291, EC 1.2.1.11). Catalysed by aspartate-semialdehyde dehydrogenase: DDD_1330.
Step 3: L-Aspartate 4-semialdehyde <=> (2S,4S)-4-Hydroxy-2,3,4,5-tetrahydrodipicolinate. L-Aspartate 4-semialdehyde + Pyruvate <=> (2S,4S)-4-Hydroxy-2,3,4,5-tetrahydrodipicolinate + H2O (R10147, EC 4.3.3.7). Catalysed by 4-hydroxy-tetrahydrodipicolinate synthase: dapA (DDD_3599).
Step 4: (2S,4S)-4-Hydroxy-2,3,4,5-tetrahydrodipicolinate <=> 2,3,4,5-Tetrahydrodipicolinate. 2,3,4,5-Tetrahydrodipicolinate + NAD+ + H2O <=> (2S,4S)-4-Hydroxy-2,3,4,5-tetrahydrodipicolinate + NADH + H+ (R04198, EC 1.17.1.8). Catalysed by 4-hydroxy-tetrahydrodipicolinate reductase: dapB (DDD_2855). Alternatively: 2,3,4,5-Tetrahydrodipicolinate + NADP+ + H2O <=> (2S,4S)-4-Hydroxy-2,3,4,5-tetrahydrodipicolinate + NADPH + H+ (R04199, EC 1.17.1.8). Catalysed by 4-hydroxy-tetrahydrodipicolinate reductase: dapB.
Step 5: 2,3,4,5-Tetrahydrodipicolinate <=> LL-2,6-Diaminoheptanedioate. LL-2,6-Diaminoheptanedioate + 2-Oxoglutarate <=> 2,3,4,5-Tetrahydrodipicolinate + L-Glutamate + H2O (R07613, EC 2.6.1.83). Catalysed by LL-diaminopimelate aminotransferase: DDD_1903.
Step 6: LL-2,6-Diaminoheptanedioate <=> meso-2,6-Diaminoheptanedioate (R02735, EC 5.1.1.7). Catalysed by diaminopimelate epimerase: dapF (DDD_2580).
Step 7: meso-2,6-Diaminoheptanedioate <=> L-Lysine. meso-2,6-Diaminoheptanedioate <=> L-Lysine + CO2 (R00451, EC 4.1.1.20). Catalysed by diaminopimelate decarboxylase: lysA (DDD_2865).

Tryptophan biosynthesis, chorismate => tryptophan (module M00023, complete in this genome)
Step 1: Chorismate <=> Anthranilate. Chorismate + Ammonia <=> Anthranilate + Pyruvate + H2O (R00985, EC 4.1.3.27). Catalysed by anthranilate synthase component I: DDD_0593; anthranilate synthase component II: pabA (DDD_0595). Alternatively: Chorismate + L-Glutamine <=> Anthranilate + Pyruvate + L-Glutamate (R00986, EC 4.1.3.27). Catalysed by anthranilate synthase component I: DDD_0593; anthranilate synthase component II: pabA.
Step 2: Anthranilate <=> N-(5-Phospho-D-ribosyl)anthranilate. N-(5-Phospho-D-ribosyl)anthranilate + Diphosphate <=> Anthranilate + 5-Phospho-alpha-D-ribose 1-diphosphate (R01073, EC 2.4.2.18). Catalysed by anthranilate phosphoribosyltransferase: trpD (DDD_0596).
Step 3: N-(5-Phospho-D-ribosyl)anthranilate <=> 1-(2-Carboxyphenylamino)-1-deoxy-D-ribulose 5-phosphate (R03509, EC 5.3.1.24). Catalysed by phosphoribosylanthranilate isomerase: DDD_0598.
Step 4: 1-(2-Carboxyphenylamino)-1-deoxy-D-ribulose 5-phosphate <=> Indoleglycerol phosphate. 1-(2-Carboxyphenylamino)-1-deoxy-D-ribulose 5-phosphate <=> Indoleglycerol phosphate + CO2 + H2O (R03508, EC 4.1.1.48). Catalysed by indole-3-glycerol phosphate synthase: trpC (DDD_0597).
Step 5: Indoleglycerol phosphate <=> L-Tryptophan. L-Serine + Indoleglycerol phosphate <=> L-Tryptophan + D-Glyceraldehyde 3-phosphate + H2O (R02722, EC 4.2.1.20). Catalysed by tryptophan synthase alpha chain: trpA (DDD_0600); tryptophan synthase beta chain: trpB (DDD_0599).

Threonine biosynthesis, aspartate => homoserine => threonine (module M00018, complete in this genome)
Step 1: L-Aspartate <=> 4-Phospho-L-aspartate. Reaction R00480 (DDD_1800, DDD_3258, DDD_3291), as in step 1 of module M00527.
Step 2: 4-Phospho-L-aspartate <=> L-Aspartate 4-semialdehyde. Reaction R02291 (DDD_1330), as in step 2 of module M00527.
Step 3: L-Aspartate 4-semialdehyde <=> L-Homoserine. L-Homoserine + NAD+ <=> L-Aspartate 4-semialdehyde + NADH + H+ (R01773, EC 1.1.1.3). Catalysed by bifunctional aspartokinase / homoserine dehydrogenase 1: DDD_3291. Alternatively: L-Homoserine + NADP+ <=> L-Aspartate 4-semialdehyde + NADPH + H+ (R01775, EC 1.1.1.3). Catalysed by bifunctional aspartokinase / homoserine dehydrogenase 1: DDD_3291.
Step 4: L-Homoserine <=> O-Phospho-L-homoserine. ATP + L-Homoserine <=> ADP + O-Phospho-L-homoserine (R01771, EC 2.7.1.39). Catalysed by homoserine kinase: DDD_3292.
Step 5: O-Phospho-L-homoserine <=> L-Threonine. O-Phospho-L-homoserine + H2O <=> L-Threonine + Orthophosphate (R01466, EC 4.2.3.1). Catalysed by threonine synthase: DDD_3293.

Lycopene biosynthesis, geranylgeranyl-PP => lycopene (module M00097, complete in this genome)
Step 1: Geranylgeranyl diphosphate <=> Prephytoene diphosphate. 2 Geranylgeranyl diphosphate <=> Diphosphate + Prephytoene diphosphate (R02065, EC 2.5.1.32). Catalysed by 15-cis-phytoene synthase: crtB (DDD_2396).
Step 2: Prephytoene diphosphate <=> 15-cis-Phytoene. Prephytoene diphosphate <=> Diphosphate + 15-cis-Phytoene (R04218, EC 2.5.1.32). Catalysed by 15-cis-phytoene synthase: crtB.
Step 3: 15-cis-Phytoene <=> 15,9'-dicis-Phytofluene. Reaction R09653. No gene is listed for this step.
Step 4: 15,9'-dicis-Phytofluene <=> 9,15,9'-tricis-zeta-Carotene. Reaction R09654. No gene is listed for this step.
Step 5: 9,15,9'-tricis-zeta-Carotene <=> 9,9'-dicis-zeta-Carotene. Reaction R09655. No gene is listed for this step.
Step 6: 9,9'-dicis-zeta-Carotene <=> 7,9,9'-tricis-Neurosporene. Reaction R09656. No gene is listed for this step.
Step 7: 7,9,9'-tricis-Neurosporene <=> 7,9,7',9'-tetracis-Lycopene. Reaction R09658. No gene is listed for this step.
Step 8: 7,9,7',9'-tetracis-Lycopene <=> Lycopene. Reaction R07512. No gene is listed for this step.
Step 9: From the product of step 2: 15-cis-Phytoene <=> all-trans-Phytofluene. 15-cis-Phytoene + Acceptor <=> all-trans-Phytofluene + Reduced acceptor (R09692, EC 1.3.99.28, 1.3.99.29, 1.3.99.31). Catalysed by phytoene desaturase: DDD_2397.
Step 10: all-trans-Phytofluene <=> all-trans-zeta-Carotene. all-trans-Phytofluene + Acceptor <=> all-trans-zeta-Carotene + Reduced acceptor (R04787, EC 1.3.99.28, 1.3.99.29, 1.3.99.31). Catalysed by phytoene desaturase: DDD_2397.
Step 11: all-trans-zeta-Carotene <=> all-trans-Neurosporene. all-trans-zeta-Carotene + Reduced acceptor + Oxygen <=> all-trans-Neurosporene + 2 H2O + Acceptor (R04798, EC 1.3.99.26, 1.3.99.28, 1.3.99.31). Catalysed by phytoene desaturase: DDD_2397.
Step 12: all-trans-Neurosporene <=> Lycopene. all-trans-Neurosporene + Reduced acceptor + Oxygen <=> Lycopene + Acceptor + 2 H2O (R04800, EC 1.3.99.26, 1.3.99.31). Catalysed by phytoene desaturase: DDD_2397.

dTDP-L-Rha biosynthesis, Glc-1P => dTDP-L-Rha (module M00793, complete in this genome)
Step 1: D-Glucose 1-phosphate <=> dTDP-glucose. dTTP + D-Glucose 1-phosphate <=> Diphosphate + dTDP-glucose (R02328, EC 2.7.7.24). Catalysed by glucose-1-phosphate thymidylyltransferase: DDD_1545, rmlA (DDD_3561).
Step 2: dTDP-glucose <=> dTDP-4-oxo-6-deoxy-D-glucose. dTDP-glucose <=> dTDP-4-oxo-6-deoxy-D-glucose + H2O (R06513, EC 4.2.1.46). Catalysed by dTDP-glucose 4,6-dehydratase: DDD_1366, DDD_3562.
Step 3: dTDP-4-oxo-6-deoxy-D-glucose <=> dTDP-4-dehydro-beta-L-rhamnose (R06514, EC 5.1.3.13). Catalysed by dTDP-4-dehydrorhamnose 3,5-epimerase: rmlC (DDD_1441).
Step 4: dTDP-4-dehydro-beta-L-rhamnose <=> dTDP-L-rhamnose. dTDP-L-rhamnose + NADP+ <=> dTDP-4-dehydro-beta-L-rhamnose + NADPH + H+ (R02777, EC 1.1.1.133). Catalysed by dTDP-4-dehydrorhamnose reductase: rfbD (DDD_1442).

Zeaxanthin biosynthesis, lycopene => beta-carotene => zeaxanthin (module M01045, complete in this genome)
Step 1: Lycopene <=> gamma-Carotene (R05341, EC 5.5.1.19). Catalysed by lycopene beta-cyclase: crtY (DDD_2392).
Step 2: gamma-Carotene <=> beta-Carotene (R03824, EC 5.5.1.19). Catalysed by lycopene beta-cyclase: crtY.
Step 3: beta-Carotene <=> beta-Cryptoxanthin. beta-Carotene + 2 Reduced ferredoxin + H+ + Oxygen <=> beta-Cryptoxanthin + 2 Oxidized ferredoxin + H2O (R07558, EC 1.14.15.24). Catalysed by beta-carotene 3-hydroxylase: crtZ (DDD_2395).
Step 4: beta-Cryptoxanthin <=> Zeaxanthin. beta-Cryptoxanthin + 2 Reduced ferredoxin + H+ + Oxygen <=> Zeaxanthin + 2 Oxidized ferredoxin + H2O (R07559, EC 1.14.15.24). Catalysed by beta-carotene 3-hydroxylase: crtZ.

C10-C20 isoprenoid biosynthesis, bacteria (module M00364, complete in this genome)
Step 1: Dimethylallyl diphosphate + Isopentenyl diphosphate <=> Geranyl diphosphate. Dimethylallyl diphosphate + Isopentenyl diphosphate <=> Diphosphate + Geranyl diphosphate (R01658, EC 2.5.1.1). Catalysed by geranylgeranyl diphosphate synthase, type II: DDD_1788.
Step 2: Geranyl diphosphate + Isopentenyl diphosphate <=> trans,trans-Farnesyl diphosphate. Geranyl diphosphate + Isopentenyl diphosphate <=> Diphosphate + trans,trans-Farnesyl diphosphate (R02003, EC 2.5.1.10). Catalysed by geranylgeranyl diphosphate synthase, type II: DDD_1788.
Step 3: trans,trans-Farnesyl diphosphate + Isopentenyl diphosphate <=> Geranylgeranyl diphosphate. trans,trans-Farnesyl diphosphate + Isopentenyl diphosphate <=> Diphosphate + Geranylgeranyl diphosphate (R02061, EC 2.5.1.29). Catalysed by geranylgeranyl diphosphate synthase, type II: DDD_1788.

Riboflavin biosynthesis, plants and bacteria, GTP => riboflavin/FMN/FAD (module M00125, partly present)
Step 1: GTP <=> 2,5-Diamino-6-(5-phospho-D-ribosylamino)pyrimidin-4(3H)-one. GTP + 4 H2O <=> Formate + 2,5-Diamino-6-(5-phospho-D-ribosylamino)pyrimidin-4(3H)-one + 2 Orthophosphate (R00425, EC 3.5.4.25). Catalysed by 3,4-dihydroxy 2-butanone 4-phosphate synthase / GTP cyclohydrolase II: ribA (DDD_3521).
Step 2: 2,5-Diamino-6-(5-phospho-D-ribosylamino)pyrimidin-4(3H)-one <=> 5-Amino-6-(5'-phosphoribosylamino)uracil. 2,5-Diamino-6-(5-phospho-D-ribosylamino)pyrimidin-4(3H)-one + H2O <=> 5-Amino-6-(5'-phosphoribosylamino)uracil + Ammonia (R03459, EC 3.5.4.26). Catalysed by diaminohydroxyphosphoribosylaminopyrimidine deaminase / 5-amino-6-(5-phosphoribosylamino)uracil reductase: ribD (DDD_3614).
Step 3: 5-Amino-6-(5'-phosphoribosylamino)uracil <=> 5-Amino-6-(5'-phospho-D-ribitylamino)uracil. 5-Amino-6-(5'-phospho-D-ribitylamino)uracil + NADP+ <=> 5-Amino-6-(5'-phosphoribosylamino)uracil + NADPH + H+ (R03458, EC 1.1.1.193). Catalysed by diaminohydroxyphosphoribosylaminopyrimidine deaminase / 5-amino-6-(5-phosphoribosylamino)uracil reductase: ribD.
Step 4: 5-Amino-6-(5'-phospho-D-ribitylamino)uracil <=> 5-Amino-6-(1-D-ribitylamino)uracil. Reaction R07280. No gene is listed for this step.
Step 5: New starting compound: D-Ribulose 5-phosphate <=> L-3,4-Dihydroxybutan-2-one 4-phosphate. D-Ribulose 5-phosphate <=> L-3,4-Dihydroxybutan-2-one 4-phosphate + Formate (R07281, EC 4.1.99.12). Catalysed by 3,4-dihydroxy 2-butanone 4-phosphate synthase / GTP cyclohydrolase II: ribA.
Step 6: 5-Amino-6-(1-D-ribitylamino)uracil + L-3,4-Dihydroxybutan-2-one 4-phosphate <=> 6,7-Dimethyl-8-(D-ribityl)lumazine. 5-Amino-6-(1-D-ribitylamino)uracil + L-3,4-Dihydroxybutan-2-one 4-phosphate <=> 6,7-Dimethyl-8-(D-ribityl)lumazine + 2 H2O + Orthophosphate (R04457, EC 2.5.1.78). Catalysed by 6,7-dimethyl-8-ribityllumazine synthase: ribH (DDD_2443).
Step 7: 6,7-Dimethyl-8-(D-ribityl)lumazine <=> Riboflavin. 2 6,7-Dimethyl-8-(D-ribityl)lumazine <=> Riboflavin + 5-Amino-6-(1-D-ribitylamino)uracil (R00066, EC 2.5.1.9). Catalysed by riboflavin synthase: ribE (DDD_1231).
Step 8: Riboflavin <=> FMN. ATP + Riboflavin <=> ADP + FMN (R00549, EC 2.7.1.26). Catalysed by riboflavin kinase / FMN adenylyltransferase: ribF (DDD_0998).
Step 9: FMN <=> FAD. ATP + FMN <=> Diphosphate + FAD (R00161, EC 2.7.7.2). Catalysed by riboflavin kinase / FMN adenylyltransferase: ribF.

Menaquinone biosynthesis, chorismate (+ polyprenyl-PP) => menaquinol (module M00116, partly present)
Step 1: Chorismate <=> Isochorismate (R01717, EC 5.4.4.2). Catalysed by isochorismate synthase: DDD_3389.
Step 2: Isochorismate <=> 2-Succinyl-5-enolpyruvyl-6-hydroxy-3-cyclohexene-1-carboxylate. Isochorismate + 2-Oxoglutarate <=> 2-Succinyl-5-enolpyruvyl-6-hydroxy-3-cyclohexene-1-carboxylate + CO2 (R08165, EC 2.2.1.9). Catalysed by 2-succinyl-5-enolpyruvyl-6-hydroxy-3-cyclohexene-1-carboxylate synthase: menD (DDD_3388).
Step 3: 2-Succinyl-5-enolpyruvyl-6-hydroxy-3-cyclohexene-1-carboxylate <=> (1R,6R)-6-Hydroxy-2-succinylcyclohexa-2,4-diene-1-carboxylate. Reaction R08166. No gene is listed for this step.
Step 4: (1R,6R)-6-Hydroxy-2-succinylcyclohexa-2,4-diene-1-carboxylate <=> 2-Succinylbenzoate. 2-Succinylbenzoate + H2O <=> (1R,6R)-6-Hydroxy-2-succinylcyclohexa-2,4-diene-1-carboxylate (R04031, EC 4.2.1.113). Catalysed by o-succinylbenzoate synthase: DDD_0005.
Step 5: 2-Succinylbenzoate <=> 2-Succinylbenzoyl-CoA. ATP + 2-Succinylbenzoate + CoA <=> AMP + Diphosphate + 2-Succinylbenzoyl-CoA (R04030, EC 6.2.1.26). Catalysed by o-succinylbenzoate---CoA ligase: menE (DDD_0003).
Step 6: 2-Succinylbenzoyl-CoA <=> 1,4-Dihydroxy-2-naphthoyl-CoA. 2-Succinylbenzoyl-CoA <=> 1,4-Dihydroxy-2-naphthoyl-CoA + H2O (R07263, EC 4.1.3.36). Catalysed by naphthoate synthase: DDD_3466.
Step 7: 1,4-Dihydroxy-2-naphthoyl-CoA <=> 1,4-Dihydroxy-2-naphthoate. 1,4-Dihydroxy-2-naphthoyl-CoA + H2O <=> 1,4-Dihydroxy-2-naphthoate + CoA (R07262, EC 3.1.2.28). Catalysed by 1,4-dihydroxy-2-naphthoyl-CoA hydrolase: DDD_3390.
Step 8: 1,4-Dihydroxy-2-naphthoate + all-trans-Polyprenyl diphosphate <=> Demethylmenaquinol. all-trans-Polyprenyl diphosphate + 1,4-Dihydroxy-2-naphthoate <=> Demethylmenaquinol + Diphosphate + CO2 (R10757, EC 2.5.1.74). Catalysed by 1,4-dihydroxy-2-naphthoate polyprenyltransferase: DDD_3511.
Step 9: Demethylmenaquinol <=> Menaquinol. Demethylmenaquinol + S-Adenosyl-L-methionine <=> Menaquinol + S-Adenosyl-L-homocysteine (R09736, EC 2.1.1.163). Catalysed by demethylmenaquinone methyltransferase / 2-methoxy-6-polyprenyl-1,4-benzoquinol methylase: ubiE (DDD_1850).

Shikimate pathway, phosphoenolpyruvate + erythrose-4P => chorismate (module M00022, partly present)
Step 1: Phosphoenolpyruvate + D-Erythrose 4-phosphate <=> 2-Dehydro-3-deoxy-D-arabino-heptonate 7-phosphate. Reaction R01826. No gene is listed for this step.
Step 2: 2-Dehydro-3-deoxy-D-arabino-heptonate 7-phosphate <=> 3-Dehydroquinate. 2-Dehydro-3-deoxy-D-arabino-heptonate 7-phosphate <=> 3-Dehydroquinate + Orthophosphate (R03083, EC 4.2.3.4). Catalysed by 3-dehydroquinate synthase: DDD_2868.
Step 3: 3-Dehydroquinate <=> 3-Dehydroshikimate. 3-Dehydroquinate <=> 3-Dehydroshikimate + H2O (R03084, EC 4.2.1.10). Catalysed by 3-dehydroquinate dehydratase II: aroQ (DDD_2151).
Step 4: 3-Dehydroshikimate <=> Shikimate. Reaction R02413. No gene is listed for this step.
Step 5: Shikimate <=> Shikimate 3-phosphate. ATP + Shikimate <=> ADP + Shikimate 3-phosphate (R02412, EC 2.7.1.71). Catalysed by shikimate kinase: aroK (DDD_2399).
Step 6: Shikimate 3-phosphate <=> 5-O-(1-Carboxyvinyl)-3-phosphoshikimate. Phosphoenolpyruvate + Shikimate 3-phosphate <=> Orthophosphate + 5-O-(1-Carboxyvinyl)-3-phosphoshikimate (R03460, EC 2.5.1.19). Catalysed by 3-phosphoshikimate 1-carboxyvinyltransferase: DDD_1911.
Step 7: 5-O-(1-Carboxyvinyl)-3-phosphoshikimate <=> Chorismate. 5-O-(1-Carboxyvinyl)-3-phosphoshikimate <=> Chorismate + Orthophosphate (R01714, EC 4.2.3.5). Catalysed by chorismate synthase: DDD_3062.

Glyoxylate cycle (module M00012, partly present)
Step 1: Acetyl-CoA + Oxaloacetate <=> Citrate. Citrate + CoA <=> Acetyl-CoA + H2O + Oxaloacetate (R00351, EC 2.3.3.1). Catalysed by citrate synthase: gltA (DDD_0510).
Step 2: Citrate <=> cis-Aconitate. Citrate <=> cis-Aconitate + H2O (R01325, EC 4.2.1.3). Catalysed by aconitate hydratase: DDD_2383.
Step 3: cis-Aconitate <=> Isocitrate. Isocitrate <=> cis-Aconitate + H2O (R01900, EC 4.2.1.3). Catalysed by aconitate hydratase: DDD_2383.
Step 4: Isocitrate <=> Glyoxylate. Reaction R00479. No gene is listed for this step.
Step 5: Acetyl-CoA + Glyoxylate => (S)-Malate. Reaction R00472 or R00473 then R10612. No gene is listed for this step.
Step 6: (S)-Malate <=> Oxaloacetate. (S)-Malate + NAD+ <=> Oxaloacetate + NADH + H+ (R00342, EC 1.1.1.37). Catalysed by malate dehydrogenase: mdh (DDD_0422).

Pantothenate biosynthesis, valine/L-aspartate => pantothenate (module M00119, partly present)
Step 1: L-Valine <=> 3-Methyl-2-oxobutanoic acid. L-Valine + 2-Oxoglutarate <=> 3-Methyl-2-oxobutanoic acid + L-Glutamate (R01214, EC 2.6.1.42). Catalysed by branched-chain amino acid aminotransferase: ilvE (DDD_2842), DDD_3342.
Step 2: 3-Methyl-2-oxobutanoic acid <=> 2-Dehydropantoate. 5,10-Methylenetetrahydrofolate + 3-Methyl-2-oxobutanoic acid + H2O <=> Tetrahydrofolate + 2-Dehydropantoate (R01226, EC 2.1.2.11). Catalysed by 3-methyl-2-oxobutanoate hydroxymethyltransferase: DDD_2890.
Step 3: 2-Dehydropantoate <=> (R)-Pantoate. Reaction R02472. No gene is listed for this step.
Step 4: New starting compound: L-Aspartate <=> beta-Alanine. L-Aspartate <=> beta-Alanine + CO2 (R00489, EC 4.1.1.11). Catalysed by aspartate 1-decarboxylase: panD (DDD_1216).
Step 5: (R)-Pantoate + beta-Alanine <=> Pantothenate. ATP + (R)-Pantoate + beta-Alanine <=> AMP + Diphosphate + Pantothenate (R02473, EC 6.3.2.1). Catalysed by pantoate--beta-alanine ligase: panC (DDD_1215).

C5 isoprenoid biosynthesis, mevalonate pathway (module M00095, partly present)
Step 1: Acetyl-CoA <=> Acetoacetyl-CoA. 2 Acetyl-CoA <=> CoA + Acetoacetyl-CoA (R00238, EC 2.3.1.16, 2.3.1.9). Catalysed by acetyl-CoA C-acetyltransferase: atoB (DDD_2603); acetyl-CoA acyltransferase: fadA (DDD_2657).
Step 2: Acetoacetyl-CoA + Acetyl-CoA <=> (S)-3-Hydroxy-3-methylglutaryl-CoA. Reaction R01978. No gene is listed for this step.
Step 3: (S)-3-Hydroxy-3-methylglutaryl-CoA <=> (R)-Mevalonate. Reaction R02082. No gene is listed for this step.
Step 4: (R)-Mevalonate <=> (R)-5-Phosphomevalonate. ATP + (R)-Mevalonate <=> ADP + (R)-5-Phosphomevalonate (R02245, EC 2.7.1.36). Catalysed by mevalonate kinase: DDD_1964.
Step 5: (R)-5-Phosphomevalonate <=> (R)-5-Diphosphomevalonate. Reaction R03245. No gene is listed for this step.
Step 6: (R)-5-Diphosphomevalonate <=> Isopentenyl diphosphate. ATP + (R)-5-Diphosphomevalonate <=> ADP + Orthophosphate + Isopentenyl diphosphate + CO2 (R01121, EC 4.1.1.33). Catalysed by diphosphomevalonate decarboxylase: mvaD (DDD_1963).
Step 7: Isopentenyl diphosphate <=> Dimethylallyl diphosphate (R01123, EC 5.3.3.2). Catalysed by isopentenyl-diphosphate Delta-isomerase: idi (DDD_2086).

Phenylalanine biosynthesis, chorismate => phenylpyruvate => phenylalanine (module M00024, partly present)
Step 1: Chorismate <=> Prephenate (R01715, EC 5.4.99.5). Catalysed by chorismate mutase: DDD_1905.
Step 2: Prephenate <=> Phenylpyruvate. Prephenate <=> Phenylpyruvate + H2O + CO2 (R01373, EC 4.2.1.51). Catalysed by prephenate dehydratase: DDD_1902.
Step 3: Phenylpyruvate <=> L-Phenylalanine. L-Phenylalanine + 2-Oxoglutarate <=> Phenylpyruvate + L-Glutamate (R00694, EC 2.6.1.1, 2.6.1.9). Catalysed by aspartate aminotransferase: aspB (DDD_0580), aatA (DDD_1856); histidinol-phosphate aminotransferase: hisC.

Trehalose biosynthesis, D-glucose-1P => trehalose (module M00565, partly present)
Step 1: D-Glucose 1-phosphate <=> ADP-glucose. ATP + D-Glucose 1-phosphate <=> Diphosphate + ADP-glucose (R00948, EC 2.7.7.27). Catalysed by glucose-1-phosphate adenylyltransferase: glgC (DDD_0789).
Step 2: ADP-glucose <=> Amylose. ADP-glucose + Amylose <=> ADP + Amylose (R02421, EC 2.4.1.21). Catalysed by starch synthase: DDD_0790, DDD_1214.
Step 3: Amylose <=> Starch (R02110, EC 2.4.1.18). Catalysed by 1,4-alpha-glucan branching enzyme: glgB (DDD_0788).
Step 4: Starch <=> Maltodextrin. Reaction R11261. No gene is listed for this step.
Step 5: Maltodextrin <=> 1-alpha-D-[(1->4)-alpha-D-Glucosyl](n-1)-alpha-D-glucopyranoside. Reaction R01824. No gene is listed for this step.
Step 6: 1-alpha-D-[(1->4)-alpha-D-Glucosyl](n-1)-alpha-D-glucopyranoside <=> alpha,alpha-Trehalose. Reaction R11256. No gene is listed for this step.

Lutein biosynthesis, plants, lycopene => lutein (module M01040, partly present)
Step 1: Lycopene <=> delta-Carotene. Reaction R06963. No gene is listed for this step.
Step 2: delta-Carotene <=> alpha-Carotene (R06962, EC 5.5.1.19). Catalysed by lycopene beta-cyclase: crtY.
Step 3: alpha-Carotene <=> Zeinoxanthin. alpha-Carotene + 2 Reduced ferredoxin + H+ + Oxygen <=> Zeinoxanthin + 2 Oxidized ferredoxin + H2O (R07530, EC 1.14.15.24). Catalysed by beta-carotene 3-hydroxylase: crtZ.
Step 4: Zeinoxanthin <=> Lutein. Reaction R07531. No gene is listed for this step.

Further reactions
- OPC8-CoA <=> trans-2-Enoyl-OPC8-CoA. OPC8-CoA + FAD <=> trans-2-Enoyl-OPC8-CoA + FADH2 (R07888, EC 1.3.3.6). Catalysed by acyl-CoA oxidase: DDD_0071.
- 3-Oxo-OPC8-CoA <=> OPC6-CoA. OPC6-CoA + Acetyl-CoA <=> CoA + 3-Oxo-OPC8-CoA (R07891, EC 2.3.1.16). Catalysed by acetyl-CoA acyltransferase: fadA.
- OPC6-CoA <=> trans-2-Enoyl-OPC6-CoA. OPC6-CoA + FAD <=> trans-2-Enoyl-OPC6-CoA + FADH2 (R07892, EC 1.3.3.6). Catalysed by acyl-CoA oxidase: DDD_0071.
- 3-Oxo-OPC6-CoA <=> OPC4-CoA. OPC4-CoA + Acetyl-CoA <=> CoA + 3-Oxo-OPC6-CoA (R07895, EC 2.3.1.16). Catalysed by acetyl-CoA acyltransferase: fadA.
- OPC4-CoA <=> trans-2-Enoyl-OPC4-CoA. OPC4-CoA + FAD <=> trans-2-Enoyl-OPC4-CoA + FADH2 (R07896, EC 1.3.3.6). Catalysed by acyl-CoA oxidase: DDD_0071.
- 3-Oxo-OPC4-CoA <=> (+)-7-Isojasmonic acid CoA. (+)-7-Isojasmonic acid CoA + Acetyl-CoA <=> CoA + 3-Oxo-OPC4-CoA (R07899, EC 2.3.1.16). Catalysed by acetyl-CoA acyltransferase: fadA.
- (S)-3-Hydroxy-3-methylglutaryl-CoA <=> (R)-Mevalonate. (R)-Mevalonate + CoA + 2 NAD+ <=> (S)-3-Hydroxy-3-methylglutaryl-CoA + 2 NADH + 2 H+ (R02081, EC 1.1.1.88). Catalysed by hydroxymethylglutaryl-CoA reductase: hmgA (DDD_2040).
- (S)-3-Methyl-2-oxopentanoic acid <=> L-Isoleucine. L-Isoleucine + 2-Oxoglutarate <=> (S)-3-Methyl-2-oxopentanoic acid + L-Glutamate (R02199, EC 2.6.1.42). Catalysed by branched-chain amino acid aminotransferase: ilvE, DDD_3342.
- Glycine <=> L-Serine. 5,10-Methylenetetrahydrofolate + Glycine + H2O <=> Tetrahydrofolate + L-Serine (R00945, EC 2.1.2.1). Catalysed by glycine hydroxymethyltransferase: glyA (DDD_2333).
- Glycine <=> Ammonia. Glycine + Tetrahydrofolate + NAD+ <=> 5,10-Methylenetetrahydrofolate + Ammonia + CO2 + NADH + H+ (R01221, EC 1.4.1.27). Catalysed by glycine cleavage system P protein (glycine dehydrogenase): gcvP (DDD_2472); dihydrolipoyl dehydrogenase: lpdA2 (DDD_2157), lpd (DDD_3568); glycine cleavage system T protein (aminomethyltransferase): gcvT (DDD_3461); glycine cleavage system H protein: gcvH (DDD_1074).
- 2-Methoxy-6-all-trans-polyprenyl-1,4-benzoquinol <=> 5-Methoxy-2-methyl-3-(all-trans-polyprenyl)benzene-1,4-diol. S-Adenosyl-L-methionine + 2-Methoxy-6-all-trans-polyprenyl-1,4-benzoquinol <=> S-Adenosyl-L-homocysteine + 5-Methoxy-2-methyl-3-(all-trans-polyprenyl)benzene-1,4-diol (R09737, EC 2.1.1.201). Catalysed by demethylmenaquinone methyltransferase / 2-methoxy-6-polyprenyl-1,4-benzoquinol methylase: ubiE.
- D-Fructose 6-phosphate <=> D-Mannose 6-phosphate. D-Mannose 6-phosphate <=> D-Fructose 6-phosphate (R00772, EC 5.3.1.8). Catalysed by mannose-6-phosphate isomerase: DDD_0901, DDD_2756.
- D-Mannose 6-phosphate <=> D-Mannose 1-phosphate (R01818, EC 5.4.2.8). Catalysed by phosphomannomutase: DDD_3007.
- D-Mannose 1-phosphate <=> GDP-mannose. GTP + D-Mannose 1-phosphate <=> Diphosphate + GDP-mannose (R00885, EC 2.7.7.13). Catalysed by mannose-1-phosphate guanylyltransferase: manC (DDD_3579).
- D-Glyceraldehyde 3-phosphate + Pyruvate <=> 1-Deoxy-D-xylulose 5-phosphate. Pyruvate + D-Glyceraldehyde 3-phosphate <=> 1-Deoxy-D-xylulose 5-phosphate + CO2 (R05636, EC 2.2.1.7). Catalysed by 1-deoxy-D-xylulose-5-phosphate synthase: dxs (DDD_1776).
- Anthraniloyl-CoA <=> 2-Methylquinolin-4-ol. Anthraniloyl-CoA + 2 Malonyl-CoA <=> 2-Methylquinolin-4-ol + 3 CO2 + 3 CoA (R12049, EC 2.3.1.-). Catalysed by acyl carrier protein: acpP (DDD_1272), DDD_3149.
- Indoleglycerol phosphate <=> Indole. Indoleglycerol phosphate <=> Indole + D-Glyceraldehyde 3-phosphate (R02340, EC 4.2.1.20). Catalysed by tryptophan synthase alpha chain: trpA; tryptophan synthase beta chain: trpB.
- L-Methionine <=> S-Adenosyl-L-methionine. Orthophosphate + Diphosphate + S-Adenosyl-L-methionine <=> ATP + L-Methionine + H2O (R00177, EC 2.5.1.6). Catalysed by S-adenosylmethionine synthetase: metK (DDD_1811).
- Ammonia <=> L-Glutamine. ATP + L-Glutamate + Ammonia <=> ADP + Orthophosphate + L-Glutamine (R00253, EC 6.3.1.2). Catalysed by glutamine synthetase: glnA (DDD_2775).
- L-Glutamine <=> Carbamoyl phosphate. 2 ATP + L-Glutamine + HCO3- + H2O <=> 2 ADP + Orthophosphate + L-Glutamate + Carbamoyl phosphate (R00575, EC 6.3.5.5). Catalysed by carbamoyl-phosphate synthase large subunit: carB (DDD_3272); carbamoyl-phosphate synthase small subunit: carA (DDD_0514).
- Canthaxanthin <=> Phoenicoxanthin. Canthaxanthin + 2 Reduced ferredoxin + H+ + Oxygen <=> Phoenicoxanthin + 2 Oxidized ferredoxin + H2O (R07568, EC 1.14.15.24). Catalysed by beta-carotene 3-hydroxylase: crtZ.
